MetaCyc:1,4-dihydroxy-2-naphthoate biosynthesis II (plants) in an organism or community that the file does not name
Subsystem of Model Exported from COBRA Toolbox (emilpaulitz/PCM), a genome-scale metabolic model of an organism or community that the file does not name. It holds 6 reactions.

1. 4-(2-carboxyphenyl)-4-oxobutanoyl-CoA dehydratase (cyclizing) (R07263), EC 4.1.3.36
   2-Succinylbenzoyl-CoA → H2O, water + 1,4-Dihydroxy-2-naphthoyl-CoA  (chloroplast)
   Note: Evidence and GPR from Uniprot or BRENDA

2. 1,4-dihydroxy-2-naphthoyl-CoA hydrolase (R07262), EC 3.1.2.28
   H2O, water + 1,4-Dihydroxy-2-naphthoyl-CoA ⇌ CoA + 4 H+, proton + 1,4-Dihydroxy-2-naphthoate  (chloroplast)
   Genes: unknown gene

3. chorismate hydroxymutase (R01717), EC 5.4.4.2
   2 H+, proton + Chorismate ⇌ Isochorismate  (chloroplast)

4. 2-succinyl-5-enolpyruvyl-6-hydroxy-3-cyclohexene-1-carboxylate synthase (R08165), EC 2.2.1.9
   alpha-Ketoglutarate, 2-Oxoglutarate + 2 H+, proton + Isochorismate → CO2, carbon dioxide + 2-Succinyl-5-enolpyruvyl-6-hydroxy-3-cyclohexene-1-carboxylate  (chloroplast)
   Note: Imported from aragem model, gpr from Uniprot

5. 2-succinyl-6-hydroxy-2,4-cyclohexadiene-1-carboxylate synthase (R08166), EC 4.2.99.20
   2-Succinyl-5-enolpyruvyl-6-hydroxy-3-cyclohexene-1-carboxylate → Pyruvate + H+, proton + (1R,6R)-6-Hydroxy-2-succinylcyclohexa-2,4-diene-1-carboxylate  (chloroplast)
   Note: Imported from aragem model, gpr from Uniprot

6. (1R,6R)-6-hydroxy-2-succinylcyclohexa-2,4-diene-1-carboxylate hydrolyase (2-succinylbenzoate-forming) (R04031), EC 4.2.1.113
   (1R,6R)-6-Hydroxy-2-succinylcyclohexa-2,4-diene-1-carboxylate → H2O, water + 2-Succinylbenzoate  (chloroplast)
   Note: Imported from aragem model, gpr from Uniprot